A KEGG organism pathway
Organism: Aggregatibacter actinomycetemcomitans NUM4039 (Prokaryotes > Bacteria > other Gammaproteobacteria > Aggregatibacter)
The steps and any description are KEGG's general ones. This genome's genes are matched to them by orthology.

Reaction sequence 1
1. GTP => 2,5-Diamino-6-(5-phospho-D-ribosylamino)pyrimidin-4(3H)-one. GTP + 4 H2O <=> Formate + 2,5-Diamino-6-(5-phospho-D-ribosylamino)pyrimidin-4(3H)-one + 2 Orthophosphate (R00425, EC 3.5.4.25). Catalysed by GTP cyclohydrolase II: AANUM_2110.
2. 2,5-Diamino-6-(5-phospho-D-ribosylamino)pyrimidin-4(3H)-one => 5-Amino-6-(5'-phosphoribosylamino)uracil. 2,5-Diamino-6-(5-phospho-D-ribosylamino)pyrimidin-4(3H)-one + H2O <=> 5-Amino-6-(5'-phosphoribosylamino)uracil + Ammonia (R03459, EC 3.5.4.26). Catalysed by diaminohydroxyphosphoribosylaminopyrimidine deaminase / 5-amino-6-(5-phosphoribosylamino)uracil reductase: AANUM_1965.
3. 5-Amino-6-(5'-phosphoribosylamino)uracil => 5-Amino-6-(5'-phospho-D-ribitylamino)uracil. 5-Amino-6-(5'-phospho-D-ribitylamino)uracil + NADP+ <=> 5-Amino-6-(5'-phosphoribosylamino)uracil + NADPH + H+ (R03458, EC 1.1.1.193). Catalysed by diaminohydroxyphosphoribosylaminopyrimidine deaminase / 5-amino-6-(5-phosphoribosylamino)uracil reductase: AANUM_1965.
4. 5-Amino-6-(5'-phospho-D-ribitylamino)uracil => 5-Amino-6-(1-D-ribitylamino)uracil. 5-Amino-6-(5'-phospho-D-ribitylamino)uracil + H2O <=> 5-Amino-6-(1-D-ribitylamino)uracil + Orthophosphate (R07280, EC 3.1.3.104). Catalysed by FMN hydrolase / 5-amino-6-(5-phospho-D-ribitylamino)uracil phosphatase: AANUM_0276.
5. New starting compound: D-Ribulose 5-phosphate => L-3,4-Dihydroxybutan-2-one 4-phosphate. D-Ribulose 5-phosphate <=> L-3,4-Dihydroxybutan-2-one 4-phosphate + Formate (R07281, EC 4.1.99.12). Catalysed by 3,4-dihydroxy 2-butanone 4-phosphate synthase: ribB (AANUM_0913).
6. 5-Amino-6-(1-D-ribitylamino)uracil + L-3,4-Dihydroxybutan-2-one 4-phosphate => 6,7-Dimethyl-8-(D-ribityl)lumazine. 5-Amino-6-(1-D-ribitylamino)uracil + L-3,4-Dihydroxybutan-2-one 4-phosphate <=> 6,7-Dimethyl-8-(D-ribityl)lumazine + 2 H2O + Orthophosphate (R04457, EC 2.5.1.78). Catalysed by 6,7-dimethyl-8-ribityllumazine synthase: AANUM_1619.
7. 6,7-Dimethyl-8-(D-ribityl)lumazine => Riboflavin. 2 6,7-Dimethyl-8-(D-ribityl)lumazine <=> Riboflavin + 5-Amino-6-(1-D-ribitylamino)uracil (R00066, EC 2.5.1.9). Catalysed by riboflavin synthase: AANUM_2090.
8. Riboflavin => FMN. ATP + Riboflavin <=> ADP + FMN (R00549, EC 2.7.1.26). Catalysed by riboflavin kinase / FMN adenylyltransferase: AANUM_0104.
9. FMN => FAD. ATP + FMN <=> Diphosphate + FAD (R00161, EC 2.7.7.2). Catalysed by riboflavin kinase / FMN adenylyltransferase: AANUM_0104.

Further reactions
FMN => Riboflavin. FMN + H2O <=> Riboflavin + Orthophosphate (R00548, EC 3.1.3.102, 3.1.3.2). Catalysed by acid phosphatase (class B): AANUM_0869; FMN hydrolase / 5-amino-6-(5-phospho-D-ribitylamino)uracil phosphatase: AANUM_0276.
Dimethylallyl diphosphate => Dimethylallyl phosphate. Dimethylallyl diphosphate + H2O <=> Dimethylallyl phosphate + Orthophosphate (R12896, EC 3.6.1.-). Catalysed by ADP-ribose diphosphatase: AANUM_0989.

This pathway is Riboflavin metabolism - Aggregatibacter actinomycetemcomitans NUM4039.
KEGG pathway aacn00740
Class: Metabolism > Metabolism of cofactors and vitamins

Modules complete in this genome
Riboflavin biosynthesis, plants and bacteria, GTP => riboflavin/FMN/FAD (M00125)
